One subsystem of AGORA2 Moraxella catarrhalis BC8, a genome-scale metabolic model of Moraxella catarrhalis BC8, version 2.01: 181 reactions.
Reactions are grouped by the subsystem they have in other AGORA2 strains.

reaction | equation | compartment | EC | gene rule | PMID
meso-2,6-Diaminoheptanedioate diffusion extracellular to periplasm | meso-2,6-Diaminoheptanedioate [extracellular] <-> meso-2,6-Diaminoheptanedioate [periplasm] | several | - | - | -
M-diaminopimelic acid ABC transport, periplasmatic | meso-2,6-Diaminoheptanedioate [periplasm] + ATP [cytoplasm] + H2O [cytoplasm] -> meso-2,6-Diaminoheptanedioate [cytoplasm] + ADP [cytoplasm] + H+ [cytoplasm] + phosphate [cytoplasm] | several | - | - | -
7-Aminoclonazepam diffusion extracellular to periplasm | 7-Aminoclonazepam [extracellular] <-> 7-Aminoclonazepam [periplasm] | several | - | - | -
7-Aminoclonazepam transport, reversible, hypothetical reaction, periplasmatic | 7-Aminoclonazepam [periplasm] <-> 7-Aminoclonazepam [cytoplasm] | several | - | - | -
acetate diffusion extracellular to periplasm | Acetate [extracellular] <-> Acetate [periplasm] | several | - | - | -
acetate transporter, periplasmatic | Acetate [periplasm] <-> Acetate [cytoplasm] | several | - | - | -
2-Oxoglutarate diffusion extracellular to periplasm | 2-Oxoglutarate [extracellular] <-> 2-Oxoglutarate [periplasm] | several | - | - | -
2-oxoglutarate reversible transport via symport, periplasmatic | 2-Oxoglutarate [periplasm] + H+ [periplasm] <-> 2-Oxoglutarate [cytoplasm] + H+ [cytoplasm] | several | - | - | -
L-alanyl-L-aspartate diffusion extracellular to periplasm | L-alanyl-L-aspartate [extracellular] <-> L-alanyl-L-aspartate [periplasm] | several | - | - | -
L-alanyl-L-aspartate transport via ABC system, periplasmatic | L-alanyl-L-aspartate [periplasm] + ATP [cytoplasm] + H2O [cytoplasm] -> ADP [cytoplasm] + L-alanyl-L-aspartate [cytoplasm] + H+ [cytoplasm] + phosphate [cytoplasm] | several | - | - | -
L-alanyl-L-glutamine diffusion extracellular to periplasm | L-alanyl-L-glutamine [extracellular] <-> L-alanyl-L-glutamine [periplasm] | several | - | - | -
L-alanyl-L-glutamine transport via ABC system, periplasmatic | L-alanyl-L-glutamine [periplasm] + ATP [cytoplasm] + H2O [cytoplasm] -> ADP [cytoplasm] + L-alanyl-L-glutamine [cytoplasm] + H+ [cytoplasm] + phosphate [cytoplasm] | several | - | - | -
L-alanyl-L-glutamate diffusion extracellular to periplasm | L-alanyl-L-glutamate [extracellular] <-> L-alanyl-L-glutamate [periplasm] | several | - | - | -
L-alanyl-L-glutamate transport via ABC system, periplasmatic | L-alanyl-L-glutamate [periplasm] + ATP [cytoplasm] + H2O [cytoplasm] -> ADP [cytoplasm] + L-alanyl-L-glutamate [cytoplasm] + H+ [cytoplasm] + phosphate [cytoplasm] | several | - | - | -
L-alanylglycine diffusion extracellular to periplasm | L-alanylglycine [extracellular] <-> L-alanylglycine [periplasm] | several | - | - | -
L-alanylglycine transport via ABC system, periplasmatic | L-alanylglycine [periplasm] + ATP [cytoplasm] + H2O [cytoplasm] -> ADP [cytoplasm] + L-alanylglycine [cytoplasm] + H+ [cytoplasm] + phosphate [cytoplasm] | several | - | - | -
L-alanyl-L-histidine diffusion extracellular to periplasm | L-alanyl-L-histidine [extracellular] <-> L-alanyl-L-histidine [periplasm] | several | - | - | -
L-alanyl-L-histidine transport via ABC system, periplasmatic | L-alanyl-L-histidine [periplasm] + ATP [cytoplasm] + H2O [cytoplasm] -> ADP [cytoplasm] + L-alanyl-L-histidine [cytoplasm] + H+ [cytoplasm] + phosphate [cytoplasm] | several | - | - | -
L-alanyl-L-leucine diffusion extracellular to periplasm | L-alanyl-L-leucine [extracellular] <-> L-alanyl-L-leucine [periplasm] | several | - | - | -
L-alanyl-L-leucine transport via ABC system, periplasmatic | L-alanyl-L-leucine [periplasm] + ATP [cytoplasm] + H2O [cytoplasm] -> ADP [cytoplasm] + L-alanyl-L-leucine [cytoplasm] + H+ [cytoplasm] + phosphate [cytoplasm] | several | - | - | -
L-alanyl-L-threonine diffusion extracellular to periplasm | L-alanyl-L-threonine [extracellular] <-> L-alanyl-L-threonine [periplasm] | several | - | - | -
L-alanyl-L-threonine transport via ABC system, periplasmatic | L-alanyl-L-threonine [periplasm] + ATP [cytoplasm] + H2O [cytoplasm] -> ADP [cytoplasm] + L-alanyl-L-threonine [cytoplasm] + H+ [cytoplasm] + phosphate [cytoplasm] | several | - | - | -
L-alanine diffusion extracellular to periplasm | L-alanine [extracellular] <-> L-alanine [periplasm] | several | - | - | -
Alanine-Sodium symporter, periplasmatic | L-alanine [periplasm] + Sodium [periplasm] <-> L-alanine [cytoplasm] + Sodium [cytoplasm] | several | - | - | -
7-Amino Nitrozepam diffusion extracellular to periplasm | 7-Amino Nitrozepam [extracellular] <-> 7-Amino Nitrozepam [periplasm] | several | - | - | -
7-Amino Nitrozepam transport, reversible, hypothetical reaction, periplasmatic | 7-Amino Nitrozepam [periplasm] <-> 7-Amino Nitrozepam [cytoplasm] | several | - | - | -
L-arginine diffusion extracellular to periplasm | L-arginine [extracellular] <-> L-arginine [periplasm] | several | - | - | -
L-arganine reversible transport via proton symport, periplasmatic | L-arginine [periplasm] + H+ [periplasm] <-> L-arginine [cytoplasm] + H+ [cytoplasm] | several | - | - | -
Arsenobetaine diffusion extracellular to periplasm | Arsenobetaine [extracellular] <-> Arsenobetaine [periplasm] | several | - | - | -
arsenobetaine transport in via proton symport, periplasmatic | Arsenobetaine [periplasm] + H+ [periplasm] <-> Arsenobetaine [cytoplasm] + H+ [cytoplasm] | several | - | - | -
chenodeoxycholate diffusion extracellular to periplasm | chenodeoxycholate [extracellular] <-> chenodeoxycholate [periplasm] | several | - | - | -
calcium(2+) diffusion extracellular to periplasm | calcium(2+) [extracellular] <-> calcium(2+) [periplasm] | several | 3.6.3.8 | - | -
Calcium transport via proton antiport, irreversible, periplasmatic | calcium(2+) [periplasm] + H+ [cytoplasm] -> calcium(2+) [cytoplasm] + H+ [periplasm] | several | - | - | -
cadmium transport out via ABC system, periplasmatic | ATP [cytoplasm] + Cadmium [cytoplasm] + H2O [cytoplasm] -> ADP [cytoplasm] + Cadmium [periplasm] + H+ [cytoplasm] + phosphate [cytoplasm] | several | - | - | -
Cadmium diffusion extracellular to periplasm | Cadmium [extracellular] <-> Cadmium [periplasm] | several | - | - | -
L-cysteinylglycine diffusion extracellular to periplasm | L-cysteinylglycine [extracellular] <-> L-cysteinylglycine [periplasm] | several | - | - | -
L-cysteinylglycine transport via ABC system, periplasmatic | ATP [cytoplasm] + L-cysteinylglycine [periplasm] + H2O [cytoplasm] -> ADP [cytoplasm] + L-cysteinylglycine [cytoplasm] + H+ [cytoplasm] + phosphate [cytoplasm] | several | - | - | -
Chloramphenicol diffusion extracellular to periplasm | Chloramphenicol [extracellular] <-> Chloramphenicol [periplasm] | several | - | - | -
Chloramphenicol transport, reversible, hypothetical reaction, periplasmatic | Chloramphenicol [periplasm] <-> Chloramphenicol [cytoplasm] | several | - | - | -
Cholate diffusion extracellular to periplasm | Cholate [extracellular] <-> Cholate [periplasm] | several | - | - | -
Chloride diffusion extracellular to periplasm | Chloride [extracellular] <-> Chloride [periplasm] | several | - | - | -
Major Facilitator(MFS) TCDB:2.A.1.14.6, periplasmatic | Chloride [periplasm] <-> Chloride [cytoplasm] | several | - | - | -
carbon dioxide diffusion extracellular to periplasm | CO2 [extracellular] <-> CO2 [periplasm] | several | - | - | -
CO2 Transporter via Diffusion, periplasmatic | CO2 [periplasm] <-> CO2 [cytoplasm] | several | - | - | -
Co2+ diffusion extracellular to periplasm | Co2+ [extracellular] <-> Co2+ [periplasm] | several | - | - | -
cobalt transport in/out via permease (no H+), periplasmatic | Co2+ [cytoplasm] <-> Co2+ [periplasm] | several | - | - | -
Cu2+ diffusion extracellular to periplasm | Cu2+ [extracellular] <-> Cu2+ [periplasm] | several | - | - | -
Copper transport via ABC system, periplasmatic | ATP [cytoplasm] + Cu2+ [periplasm] + H2O [cytoplasm] -> ADP [cytoplasm] + Cu2+ [cytoplasm] + H+ [cytoplasm] + phosphate [cytoplasm] | several | - | - | -
Copper export via ATPase, periplasmatic | ATP [cytoplasm] + Cu2+ [cytoplasm] + H2O [cytoplasm] -> ADP [cytoplasm] + Cu2+ [periplasm] + H+ [cytoplasm] + phosphate [cytoplasm] | several | - | - | -
Clonazepam diffusion extracellular to periplasm | Clonazepam [extracellular] <-> Clonazepam [periplasm] | several | - | - | -
Clonazepam transport, reversible, hypothetical reaction, periplasmatic | Clonazepam [periplasm] <-> Clonazepam [cytoplasm] | several | - | - | -
deoxycholic acid diffusion extracellular to periplasm | deoxycholic acid [extracellular] <-> deoxycholic acid [periplasm] | several | - | - | -
glycochenodeoxycholate diffusion extracellular to periplasm | glycochenodeoxycholate [extracellular] <-> glycochenodeoxycholate [periplasm] | several | - | - | -
Fe2+ diffusion extracellular to periplasm | Fe2+ [extracellular] <-> Fe2+ [periplasm] | several | - | - | -
iron (II) transport via ABC system, periplasmatic | ATP [cytoplasm] + Fe2+ [periplasm] + H2O [cytoplasm] -> ADP [cytoplasm] + Fe2+ [cytoplasm] + H+ [cytoplasm] + phosphate [cytoplasm] | several | - | - | -
Fe3+ diffusion extracellular to periplasm | Fe3+ [extracellular] <-> Fe3+ [periplasm] | several | - | - | -
iron (III) transport via ABC system, periplasmatic | ATP [cytoplasm] + Fe3+ [periplasm] + H2O [cytoplasm] -> ADP [cytoplasm] + Fe3+ [cytoplasm] + H+ [cytoplasm] + phosphate [cytoplasm] | several | 3.6.3.30 | - | -
Folate diffusion extracellular to periplasm | Folate [extracellular] <-> Folate [periplasm] | several | - | - | -
FOLt, periplasmatic | Folate [periplasm] + H+ [periplasm] <-> Folate [cytoplasm] + H+ [cytoplasm] | several | - | - | -
Glycocholate diffusion extracellular to periplasm | glycocholate [extracellular] <-> glycocholate [periplasm] | several | - | - | -
L-glutamate diffusion extracellular to periplasm | L-glutamate [extracellular] <-> L-glutamate [periplasm] | several | - | - | -
L-glutamate transport via proton symport, reversible, periplasmatic | L-glutamate [periplasm] + H+ [periplasm] <-> L-glutamate [cytoplasm] + H+ [cytoplasm] | several | - | - | -
Major Facilitator (Mfs) Tcdb:2.A.18.6.3, periplasmatic | L-glutamate [periplasm] + Sodium [periplasm] -> L-glutamate [cytoplasm] + Sodium [cytoplasm] | several | - | - | -
Glycyl-L-asparagine diffusion extracellular to periplasm | Glycyl-L-asparagine [extracellular] <-> Glycyl-L-asparagine [periplasm] | several | - | - | -
Glycyl-L-asparagine transport via ABC system, periplasmatic | ATP [cytoplasm] + Glycyl-L-asparagine [periplasm] + H2O [cytoplasm] -> ADP [cytoplasm] + Glycyl-L-asparagine [cytoplasm] + H+ [cytoplasm] + phosphate [cytoplasm] | several | - | - | -
Glycyl-L-aspartate diffusion extracellular to periplasm | Glycyl-L-aspartate [extracellular] <-> Glycyl-L-aspartate [periplasm] | several | - | - | -
Glycyl-L-aspartate transport via ABC system, periplasmatic | ATP [cytoplasm] + Glycyl-L-aspartate [periplasm] + H2O [cytoplasm] -> ADP [cytoplasm] + Glycyl-L-aspartate [cytoplasm] + H+ [cytoplasm] + phosphate [cytoplasm] | several | - | - | -
glycine betaine diffusion extracellular to periplasm | glycine betaine [extracellular] <-> glycine betaine [periplasm] | several | - | - | -
Glycine betaine transport via proton symport, reversible, periplasmatic | glycine betaine [periplasm] + H+ [periplasm] <-> glycine betaine [cytoplasm] + H+ [cytoplasm] | several | - | - | -
Gly-Cys diffusion extracellular to periplasm | Gly-Cys [extracellular] <-> Gly-Cys [periplasm] | several | - | - | -
Gly-Cys ABC transporter, periplasmatic | ATP [cytoplasm] + Gly-Cys [periplasm] + H2O [cytoplasm] -> ADP [cytoplasm] + Gly-Cys [cytoplasm] + H+ [cytoplasm] + phosphate [cytoplasm] | several | - | - | -
Glycerol diffusion extracellular to periplasm | Glycerol [extracellular] <-> Glycerol [periplasm] | several | - | - | -
Glycerol Transport via Channel, periplasmatic | Glycerol [cytoplasm] <-> Glycerol [periplasm] | several | - | - | -
Glycyl-L-glutamine diffusion extracellular to periplasm | Glycyl-L-glutamine [extracellular] <-> Glycyl-L-glutamine [periplasm] | several | - | - | -
Glycyl-L-glutamine transport via ABC system, periplasmatic | ATP [cytoplasm] + Glycyl-L-glutamine [periplasm] + H2O [cytoplasm] -> ADP [cytoplasm] + Glycyl-L-glutamine [cytoplasm] + H+ [cytoplasm] + phosphate [cytoplasm] | several | - | - | -
Glycyl-L-glutamate diffusion extracellular to periplasm | Glycyl-L-glutamate [extracellular] <-> Glycyl-L-glutamate [periplasm] | several | - | - | -
Glycyl-L-glutamate transport via ABC system, periplasmatic | ATP [cytoplasm] + Glycyl-L-glutamate [periplasm] + H2O [cytoplasm] -> ADP [cytoplasm] + Glycyl-L-glutamate [cytoplasm] + H+ [cytoplasm] + phosphate [cytoplasm] | several | - | - | -
Glycylleucine diffusion extracellular to periplasm | Glycylleucine [extracellular] <-> Glycylleucine [periplasm] | several | - | - | -
Transport of Glycylleucine by the Apical Pept1 Amino Acid Transporters, periplasmatic | Glycylleucine [periplasm] + H+ [periplasm] -> Glycylleucine [cytoplasm] + H+ [cytoplasm] | several | - | - | -
Glycyl-L-methionine diffusion extracellular to periplasm | Glycyl-L-methionine [extracellular] <-> Glycyl-L-methionine [periplasm] | several | - | - | -
Glycyl-L-methionine transport via ABC system, periplasmatic | ATP [cytoplasm] + Glycyl-L-methionine [periplasm] + H2O [cytoplasm] -> ADP [cytoplasm] + Glycyl-L-methionine [cytoplasm] + H+ [cytoplasm] + phosphate [cytoplasm] | several | - | - | -
Glycylphenylalanine diffusion extracellular to periplasm | Glycylphenylalanine [extracellular] <-> Glycylphenylalanine [periplasm] | several | - | - | -
Glycyl-L-phenylalanine transport via ABC system, periplasmatic | ATP [cytoplasm] + Glycylphenylalanine [periplasm] + H2O [cytoplasm] -> ADP [cytoplasm] + Glycylphenylalanine [cytoplasm] + H+ [cytoplasm] + phosphate [cytoplasm] | several | - | - | -
Glycylproline diffusion extracellular to periplasm | Glycylproline [extracellular] <-> Glycylproline [periplasm] | several | - | - | -
Glycyl-L-proline transport via ABC system, periplasmatic | ATP [cytoplasm] + Glycylproline [periplasm] + H2O [cytoplasm] -> ADP [cytoplasm] + Glycylproline [cytoplasm] + H+ [cytoplasm] + phosphate [cytoplasm] | several | - | - | -
Glycyl-L-tyrosine diffusion extracellular to periplasm | Glycyl-L-tyrosine [extracellular] <-> Glycyl-L-tyrosine [periplasm] | several | - | - | -
Glycyl-L-tyrosine transport via ABC system, periplasmatic | ATP [cytoplasm] + Glycyl-L-tyrosine [periplasm] + H2O [cytoplasm] -> ADP [cytoplasm] + Glycyl-L-tyrosine [cytoplasm] + H+ [cytoplasm] + phosphate [cytoplasm] | several | - | - | -
Glycine diffusion extracellular to periplasm | Glycine [extracellular] <-> Glycine [periplasm] | several | - | - | -
Water diffusion extracellular to periplasm | H2O [extracellular] <-> H2O [periplasm] | several | - | - | -
H2O Transport via Diffusion, periplasmatic | H2O [periplasm] <-> H2O [cytoplasm] | several | - | - | -
Mercury (Hg+2) ABC transporter, periplasmatic | ATP [cytoplasm] + H2O [cytoplasm] + Hg2+ [cytoplasm] -> ADP [cytoplasm] + H+ [cytoplasm] + Hg2+ [periplasm] + phosphate [cytoplasm] | several | - | - | -
Hg2+ diffusion extracellular to periplasm | Hg2+ [extracellular] <-> Hg2+ [periplasm] | several | - | - | -
L-histidine diffusion extracellular to periplasm | L-histidine [extracellular] <-> L-histidine [periplasm] | several | - | - | -
L-histidine transport via ABC system, periplasmatic | ATP [cytoplasm] + H2O [cytoplasm] + L-histidine [periplasm] -> ADP [cytoplasm] + H+ [cytoplasm] + L-histidine [cytoplasm] + phosphate [cytoplasm] | several | 3.6.3.21 | - | -
proton diffusion extracellular to periplasm | H+ [extracellular] <-> H+ [periplasm] | several | - | - | -
potassium diffusion extracellular to periplasm | potassium [extracellular] <-> potassium [periplasm] | several | - | - | -
potassium transport via uniport reversible (facilitated diffusion), periplasmatic | potassium [periplasm] <-> potassium [cytoplasm] | several | - | - | -
L-lactate diffusion extracellular to periplasm | L-lactate [extracellular] <-> L-lactate [periplasm] | several | - | - | -
L-Lactate Reversible Transport via Proton Symport, periplasmatic | H+ [periplasm] + L-lactate [periplasm] <-> H+ [cytoplasm] + L-lactate [cytoplasm] | several | - | - | -
Glycodeoxycholic Acid diffusion extracellular to periplasm | Glycodeoxycholic Acid [extracellular] <-> Glycodeoxycholic Acid [periplasm] | several | - | - | -
(S)-malate(2-) diffusion extracellular to periplasm | L-malate [extracellular] <-> L-malate [periplasm] | several | - | - | -
na1[c]/malate symporter, periplasmatic | L-malate [periplasm] + Sodium [periplasm] <-> L-malate [cytoplasm] + Sodium [cytoplasm] | several | - | - | -
L-malate reversible transport via proton symport, periplasmatic | H+ [periplasm] + L-malate [periplasm] <-> H+ [cytoplasm] + L-malate [cytoplasm] | several | - | - | -
L-methionyl-L-alanine diffusion extracellular to periplasm | L-methionyl-L-alanine [extracellular] <-> L-methionyl-L-alanine [periplasm] | several | - | - | -
L-methionyl-L-alanine transport via ABC system, periplasmatic | ATP [cytoplasm] + H2O [cytoplasm] + L-methionyl-L-alanine [periplasm] -> ADP [cytoplasm] + H+ [cytoplasm] + L-methionyl-L-alanine [cytoplasm] + phosphate [cytoplasm] | several | - | - | -
L-methionine-R-sulfoxide diffusion extracellular to periplasm | L-methionine-R-sulfoxide [extracellular] <-> L-methionine-R-sulfoxide [periplasm] | several | - | - | -
L-methionine R-oxide transport via ABC system, periplasmatic | ATP [cytoplasm] + H2O [cytoplasm] + L-methionine-R-sulfoxide [periplasm] -> ADP [cytoplasm] + H+ [cytoplasm] + L-methionine-R-sulfoxide [cytoplasm] + phosphate [cytoplasm] | several | - | - | -
L-Methionine Sulfoxide diffusion extracellular to periplasm | L-Methionine Sulfoxide [extracellular] <-> L-Methionine Sulfoxide [periplasm] | several | - | - | -
L-methionine S-oxide transport via ABC system, periplasmatic | ATP [cytoplasm] + H2O [cytoplasm] + L-Methionine Sulfoxide [periplasm] -> ADP [cytoplasm] + H+ [cytoplasm] + L-Methionine Sulfoxide [cytoplasm] + phosphate [cytoplasm] | several | - | - | -
D-Methionine diffusion extracellular to periplasm | D-Methionine [extracellular] <-> D-Methionine [periplasm] | several | - | - | -
D-methionine transport via ABC system, periplasmatic | ATP [cytoplasm] + H2O [cytoplasm] + D-Methionine [periplasm] -> ADP [cytoplasm] + H+ [cytoplasm] + D-Methionine [cytoplasm] + phosphate [cytoplasm] | several | - | - | -
L-methionine diffusion extracellular to periplasm | L-methionine [extracellular] <-> L-methionine [periplasm] | several | - | - | -
L-methionine transport via ABC system, periplasmatic | ATP [cytoplasm] + H2O [cytoplasm] + L-methionine [periplasm] -> ADP [cytoplasm] + H+ [cytoplasm] + L-methionine [cytoplasm] + phosphate [cytoplasm] | several | - | - | -
magnesium diffusion extracellular to periplasm | magnesium [extracellular] <-> magnesium [periplasm] | several | - | - | -
magnesium transport via ABC system, periplasmatic | ATP [cytoplasm] + H2O [cytoplasm] + magnesium [periplasm] -> ADP [cytoplasm] + H+ [cytoplasm] + magnesium [cytoplasm] + phosphate [cytoplasm] | several | - | - | -
magnesium transport in/out via permease (no H+), periplasmatic | magnesium [cytoplasm] <-> magnesium [periplasm] | several | - | - | -
Menaquinone Secretion/ Uptake (Menaquinone 8), periplasmatic | Menaquinone 8 [cytoplasm] <-> Menaquinone 8 [periplasm] | several | - | - | -
Menaquinone 8 diffusion extracellular to periplasm | Menaquinone 8 [extracellular] <-> Menaquinone 8 [periplasm] | several | - | - | -
Mn2+ diffusion extracellular to periplasm | Mn2+ [extracellular] <-> Mn2+ [periplasm] | several | - | - | -
manganese transport via ABC system, periplasmatic | ATP [cytoplasm] + H2O [cytoplasm] + Mn2+ [periplasm] -> ADP [cytoplasm] + H+ [cytoplasm] + Mn2+ [cytoplasm] + phosphate [cytoplasm] | several | - | - | -
Nitrous oxide diffusion extracellular to periplasm | Nitrous oxide [extracellular] <-> Nitrous oxide [periplasm] | several | - | - | -
Sodium diffusion extracellular to periplasm | Sodium [extracellular] <-> Sodium [periplasm] | several | - | - | -
Nicotinate diffusion extracellular to periplasm | Nicotinate [extracellular] <-> Nicotinate [periplasm] | several | - | - | -
Uptake of Nicotinic Acid , periplasmatic | Nicotinate [periplasm] -> Nicotinate [cytoplasm] | several | - | - | -
sodium transport out via proton antiport, periplasmatic | H+ [periplasm] + Sodium [cytoplasm] -> H+ [cytoplasm] + Sodium [periplasm] | several | - | - | -
Nitrosochloramphenicol diffusion extracellular to periplasm | Nitrosochloramphenicol [extracellular] <-> Nitrosochloramphenicol [periplasm] | several | - | - | -
Nitrosochloramphenicol transport, reversible, hypothetical reaction, periplasmatic | Nitrosochloramphenicol [periplasm] <-> Nitrosochloramphenicol [cytoplasm] | several | - | - | -
Transport of Ammonium ion, periplasmatic | Ammonium [periplasm] <-> Ammonium [cytoplasm] | several | - | - | -
Ammonium diffusion extracellular to periplasm | Ammonium [extracellular] <-> Ammonium [periplasm] | several | - | - | -
NMN diffusion extracellular to periplasm | NMN [extracellular] <-> NMN [periplasm] | several | - | - | -
NMN permease, periplasmatic | NMN [periplasm] -> NMN [cytoplasm] | several | - | - | -
Nitrite diffusion extracellular to periplasm | Nitrite [extracellular] <-> Nitrite [periplasm] | several | - | - | -
nitrite transport in via proton symport, reversible, periplasmatic | H+ [periplasm] + Nitrite [periplasm] <-> H+ [cytoplasm] + Nitrite [cytoplasm] | several | - | - | -
nitrate transport in via nitrite antiport, periplasmatic | Nitrite [cytoplasm] + Nitrate [periplasm] -> Nitrite [periplasm] + Nitrate [cytoplasm] | several | - | - | -
Nitrate diffusion extracellular to periplasm | Nitrate [extracellular] <-> Nitrate [periplasm] | several | - | - | -
nitrate transport via ABC system, periplasmatic | ATP [cytoplasm] + H2O [cytoplasm] + Nitrate [periplasm] -> ADP [cytoplasm] + H+ [cytoplasm] + Nitrate [cytoplasm] + phosphate [cytoplasm] | several | 3.6.3.26 | - | -
nitrate transport in via proton symport, periplasmatic | H+ [periplasm] + Nitrate [periplasm] -> H+ [cytoplasm] + Nitrate [cytoplasm] | several | - | - | -
Nitric oxide diffusion extracellular to periplasm | Nitric oxide [extracellular] <-> Nitric oxide [periplasm] | several | - | - | -
Nitrazepam, Benzalin, Neozepam diffusion extracellular to periplasm | Nitrazepam, Benzalin, Neozepam [extracellular] <-> Nitrazepam, Benzalin, Neozepam [periplasm] | several | - | - | -
Nitrazepam transport, reversible, hypothetical reaction, periplasmatic | Nitrazepam, Benzalin, Neozepam [periplasm] <-> Nitrazepam, Benzalin, Neozepam [cytoplasm] | several | - | - | -
O2 transport in via diffusion, periplasmatic | O2 [periplasm] -> O2 [cytoplasm] | several | - | - | -
O2 diffusion extracellular to periplasm | O2 [extracellular] <-> O2 [periplasm] | several | - | - | -
Oxalate secretion by diffusion, periplasmatic | oxalate(2-) [cytoplasm] -> oxalate(2-) [periplasm] | several | - | - | -
oxalate(2-) diffusion extracellular to periplasm | oxalate(2-) [extracellular] <-> oxalate(2-) [periplasm] | several | - | - | -
Lead diffusion extracellular to periplasm | Lead [extracellular] <-> Lead [periplasm] | several | - | - | -
Lead (Pb+2) ABC transporter, periplasmatic | ATP [cytoplasm] + H2O [cytoplasm] + Lead [cytoplasm] -> ADP [cytoplasm] + H+ [cytoplasm] + Lead [periplasm] + phosphate [cytoplasm] | several | - | - | -
Protoheme diffusion extracellular to periplasm | Protoheme [extracellular] <-> Protoheme [periplasm] | several | - | - | -
Heme transport via ABC system, periplasmatic | ATP [cytoplasm] + H2O [cytoplasm] + Protoheme [periplasm] -> ADP [cytoplasm] + H+ [cytoplasm] + Protoheme [cytoplasm] + phosphate [cytoplasm] | several | - | - | -
Pimelate diffusion extracellular to periplasm | Pimelate [extracellular] <-> Pimelate [periplasm] | several | - | - | -
pimelate transport via diffusion, reversible, periplasmatic | Pimelate [periplasm] <-> Pimelate [cytoplasm] | several | - | - | -
phosphate transport via ABC system, periplasmatic | ATP [cytoplasm] + H2O [cytoplasm] + phosphate [periplasm] -> ADP [cytoplasm] + H+ [cytoplasm] + 2 phosphate [cytoplasm] | several | - | - | -
hydrogenphosphate diffusion extracellular to periplasm | phosphate [extracellular] <-> phosphate [periplasm] | several | - | - | -
(R)-Pantothenate diffusion extracellular to periplasm | (R)-Pantothenate [extracellular] <-> (R)-Pantothenate [periplasm] | several | - | - | -
Pantothenate sodium symporter, periplasmatic | Sodium [periplasm] + (R)-Pantothenate [periplasm] -> Sodium [cytoplasm] + (R)-Pantothenate [cytoplasm] | several | - | - | -
L-proline diffusion extracellular to periplasm | L-proline [extracellular] <-> L-proline [periplasm] | several | - | - | -
proline transporter, periplasmatic | Sodium [periplasm] + L-proline [periplasm] <-> Sodium [cytoplasm] + L-proline [cytoplasm] | several | - | - | -
Putrescine diffusion extracellular to periplasm | Putrescine [extracellular] <-> Putrescine [periplasm] | several | - | - | -
Putrescine-ABC transport, periplasmatic | ATP [cytoplasm] + H2O [cytoplasm] + Putrescine [periplasm] -> ADP [cytoplasm] + H+ [cytoplasm] + phosphate [cytoplasm] + Putrescine [cytoplasm] | several | 3.6.3.31 | - | -
Riboflavin diffusion extracellular to periplasm | Riboflavin [extracellular] <-> Riboflavin [periplasm] | several | - | - | -
riboflavin transport in via proton symport reversible, periplasmatic | H+ [periplasm] + Riboflavin [periplasm] <-> H+ [cytoplasm] + Riboflavin [cytoplasm] | several | - | - | -
L-serine diffusion extracellular to periplasm | L-serine [extracellular] <-> L-serine [periplasm] | several | - | - | -
L-serine reversible transport via proton symport, periplasmatic | H+ [periplasm] + L-serine [periplasm] <-> H+ [cytoplasm] + L-serine [cytoplasm] | several | - | - | -
sulfate diffusion extracellular to periplasm | sulfate [extracellular] <-> sulfate [periplasm] | several | - | - | -
sulfate transport in via proton symport, periplasmatic | H+ [periplasm] + sulfate [periplasm] <-> H+ [cytoplasm] + sulfate [cytoplasm] | several | - | - | -
sulfate transport via ABC system, periplasmatic | ATP [cytoplasm] + H2O [cytoplasm] + sulfate [periplasm] -> ADP [cytoplasm] + H+ [cytoplasm] + phosphate [cytoplasm] + sulfate [cytoplasm] | several | 3.6.3.25 | - | -
Spermidine diffusion extracellular to periplasm | Spermidine [extracellular] <-> Spermidine [periplasm] | several | - | - | -
spermidine transport via ABC system, periplasmatic | ATP [cytoplasm] + H2O [cytoplasm] + Spermidine [periplasm] -> ADP [cytoplasm] + H+ [cytoplasm] + phosphate [cytoplasm] + Spermidine [cytoplasm] | several | 3.6.3.31 | - | -
Succinate diffusion extracellular to periplasm | Succinate [extracellular] <-> Succinate [periplasm] | several | - | - | -
succinate transport via proton symport, periplasmatic | H+ [periplasm] + Succinate [periplasm] <-> H+ [cytoplasm] + Succinate [cytoplasm] | several | - | - | -
Taurine diffusion extracellular to periplasm | Taurine [extracellular] <-> Taurine [periplasm] | several | - | - | -
Taurocholate diffusion extracellular to periplasm | taurocholate [extracellular] <-> taurocholate [periplasm] | several | - | - | -
taurochenodeoxycholate diffusion extracellular to periplasm | taurochenodeoxycholate [extracellular] <-> taurochenodeoxycholate [periplasm] | several | - | - | -
Taurodeoxycholic acid diffusion extracellular to periplasm | Taurodeoxycholic acid [extracellular] <-> Taurodeoxycholic acid [periplasm] | several | - | - | -
Thiamin diffusion extracellular to periplasm | Thiamin [extracellular] <-> Thiamin [periplasm] | several | - | - | -
thiamine transport via ABC system, periplasmatic | ATP [cytoplasm] + H2O [cytoplasm] + Thiamin [periplasm] -> ADP [cytoplasm] + H+ [cytoplasm] + phosphate [cytoplasm] + Thiamin [cytoplasm] | several | - | - | -
thiosulfate(2-) diffusion extracellular to periplasm | thiosulfate(2-) [extracellular] <-> thiosulfate(2-) [periplasm] | several | - | - | -
thiosulfate transport via ABC system, periplasmatic | ATP [cytoplasm] + H2O [cytoplasm] + thiosulfate(2-) [periplasm] -> ADP [cytoplasm] + H+ [cytoplasm] + phosphate [cytoplasm] + thiosulfate(2-) [cytoplasm] | several | 3.6.3.25 | - | -
uracil diffusion extracellular to periplasm | uracil [extracellular] <-> uracil [periplasm] | several | - | - | -
uracil transport in via proton symport reversible, periplasmatic | H+ [periplasm] + uracil [periplasm] <-> H+ [cytoplasm] + uracil [cytoplasm] | several | - | - | -
Zinc diffusion extracellular to periplasm | Zinc [extracellular] <-> Zinc [periplasm] | several | - | - | -
zinc transport via ABC system, periplasmatic | ATP [cytoplasm] + H2O [cytoplasm] + Zinc [periplasm] -> ADP [cytoplasm] + H+ [cytoplasm] + phosphate [cytoplasm] + Zinc [cytoplasm] | several | 3.6.3.5 | - | -

Subsystem: Transport, periplasmatic